AGORA2 Escherichia coli KTE5: genome-scale metabolic model of Escherichia coli KTE5 (version 2.01)
AGORA2 reconstructs the metabolism of human-associated microbes: drafts from KBase/ModelSEED refined with the DEMETER pipeline (Heinken et al. 2023, PMID 36658342).

The model has 3564 reactions, 3105 metabolites and 1441 genes. Metabolites by compartment: cytosol 2003, extracellular space 551, periplasm 551.

Subsystems (reactions, genes):
- Transport, periplasmatic: 1136, 0
- Exchange/demand reaction: 571, 113
- Glycerophospholipid metabolism: 204, 77
- Drug metabolism: 182, 4
- Fatty acid synthesis: 133, 16
- Nucleotide interconversion: 86, 77
- Arginine and proline metabolism: 46, 73
- Reactions with no subsystem: 41, 19
- Cell wall biosynthesis: 39, 38
- Glycolysis/gluconeogenesis: 38, 74
- Pyruvate metabolism: 34, 83
- Xenobiotics metabolism: 34, 44
- Valine, leucine, and isoleucine metabolism: 32, 37
- Lipopolysaccharide biosynthesis: 31, 33
- Pentose phosphate pathway: 30, 41
- Methionine and cysteine metabolism: 30, 43
- Pentose and glucuronate interconversions: 29, 55
- Folate metabolism: 29, 32
- Fructose and mannose metabolism: 29, 58
- Ubiquinone and other terpenoid-quinone biosynthesis: 27, 17
- Starch and sucrose metabolism: 26, 28
- Citric acid cycle: 24, 45
- Glycine, serine, alanine, and threonine metabolism: 24, 47
- Flavonoid, isoflavonoid, and polyphenol metabolism: 24, 23
- Pyrimidine synthesis: 23, 22
- Lysine metabolism: 21, 26
- Fatty acid oxidation: 21, 24
- Aminosugar metabolism: 21, 36
- Glyoxylate and dicarboxylate metabolism: 20, 41
- Vitamin B12 metabolism: 20, 13
- NAD metabolism: 20, 31
- Terpenoid backbone biosynthesis: 20, 17
- Phenylalanine metabolism: 20, 28
- Biotin metabolism: 19, 12
- Tryptophan metabolism: 18, 28
- Peptide metabolism: 18, 10
- Purine catabolism: 17, 28
- Pyrimidine catabolism: 16, 22
- Propanoate metabolism: 16, 33
- Miscellaneous: 16, 30
- Vitamin B2 metabolism: 16, 24
- Histidine metabolism: 16, 19
- Vitamin B6 metabolism: 15, 27
- Sulfur metabolism: 15, 22
- Thiamine metabolism: 15, 23
- Galactose metabolism: 15, 23
- CoA synthesis: 13, 11
- Glutathione metabolism: 13, 23
- Purine synthesis: 13, 14
- Sphingolipid metabolism: 13, 8
- Glutamate metabolism: 12, 22
- Alanine and aspartate metabolism: 12, 17
- Inositol phosphate metabolism: 11, 10
- Butanoate metabolism: 10, 13
- Tyrosine metabolism: 9, 22
- Heme synthesis: 9, 11
- Ascorbate and aldarate metabolism: 8, 15
- Beta-alanine metabolism: 8, 19
- Urea cycle: 8, 17
- N-glycan degradation: 8, 9
- Bile acid metabolism: 6, 2
- Nucleotide sugar metabolism: 6, 21
- Others: 6, 8
- Methane metabolism: 5, 6
- Plant polysaccharide degradation: 5, 4
- Cholesterol metabolism: 5, 8
- O-glycan degradation: 5, 3
- Unassigned: 5, 8
- Aminobenzoate degradation: 4, 6
- Nucleotide salvage pathway: 4, 6
- Phenylpropanoid biosynthesis: 4, 2
- Squalene and cholesterol synthesis: 4, 7
- Primary amine metabolism: 4, 5
- Geraniol degradation: 4, 9
- Nitrogen metabolism: 4, 4
- Vitamin A metabolism: 4, 16
- Zeatin biosynthesis: 3, 4
- Fluorobenzoate degradation: 3, 1
- Benzoate degradation: 3, 2
- Steroid metabolism: 3, 6
- Tetrahydrobiopterin metabolism: 3, 2
- Fatty acid biosynthesis: 3, 2
- Taurine and hypotaurine metabolism: 3, 8
- Selenoamino acid metabolism: 3, 6
- ROS detoxification: 3, 9
- Toluene degradation: 2, 3
- Atrazine degradation: 2, 2
- Oxidative phosphorylation: 2, 3
- Biosynthesis of siderophore group nonribosomal peptides: 2, 4
- Diterpenoid biosynthesis: 2, 1
- tRNA Charging: 2, 3
- Bile acid synthesis: 2, 14
- Histone phosphorylation: 2, 6
- Limonene and pinene degradation: 2, 3
- Naphthalene degradation: 2, 5
- CoA catabolism: 2, 3
- Isoquinoline alkaloid biosynthesis: 2, 2
- Carbon fixation pathways in prokaryotes: 1, 5
- Glycine, serine and threonine metabolism: 1, 1
- Ether lipid metabolism: 1, 1
- Transport, extracellular: 1, 0
- C5-branched dibasic acid metabolism: 1, 2
- Nicotine degradation: 1, 1
- Heparan sulfate degradation: 1, 2
- Glycosphingolipid metabolism: 1, 2
- Arachidonic acid metabolism: 1, 2
- D-Arginine and D-ornithine metabolism: 1, 2
- Cyanoamino acid metabolism: 1, 3
- Lipoate metabolism: 1, 1
- Phosphatidylinositol phosphate metabolism: 1, 1
- Carbon fixation in photosynthetic organisms: 1, 1